Phosphatidylinositol phosphate metabolism in Homo sapiens
Subsystem of blankName (saracardoso/Metabolic_Models), a genome-scale metabolic model of Homo sapiens. It holds 8 reactions and 9 genes.

1. Phosphatidylinositol-3,4-Bisphosphate 4-Phosphatase (MAR02782), EC 3.1.3.66
   H2O + phosphatidylinositol-4,5-bisphosphate ⇌ 1-phosphatidyl-1D-myo-inositol-5-phosphate + Pi  (nucleus)
   Evidence: PMID 11756679, 7556092, 7567999, 9295334, 9356448

2. Phosphatidylinositol-3,4,5-Trisphosphate 3-Phosphatase (MAR02784), EC 3.1.3.67
   1-phosphatidyl-1D-myo-inositol-5-phosphate + H2O → PI pool + Pi  (nucleus)
   Evidence: PMID 7556092, 9367831 Closed in the default model.

3. Phospholipase D (MAR03779), EC 3.1.4.4
   H2O + PI pool → H+ + inositol + phosphatidate-LD-PI pool  (cytosol)
   Genes: PLD2
   Evidence: PMID 3135804

4. Phospholipase D (MAR03786), EC 3.1.4.4
   H2O + PI pool → H+ + inositol + phosphatidate-LD-PI pool  (endoplasmic reticulum)
   Genes: PLD1
   Evidence: PMID 3135804 Closed in the default model.

5. Phosphatidylinositol-3,4-Bisphosphate 4-Phosphatase (MAR02781), EC 3.1.3.66
   H2O + phosphatidylinositol-4,5-bisphosphate ⇌ Pi + 1-phosphatidyl-1D-myo-inositol-5-phosphate  (mitochondria)
   Genes: OXSM
   Evidence: PMID 11756679, 7556092, 7567999, 9295334, 9356448

6. 1-Phosphatidylinositol 4-Kinase (MAR03303), EC 2.7.1.67
   ATP + 1-phosphatidyl-1D-myo-inositol-5-phosphate → ADP + H+ + phosphatidylinositol-4,5-bisphosphate  (mitochondria)
   Genes: PI4KB or PI4KA
   Evidence: PMID 10358929, 11493657, 7961848, 9211928

7. 1-Phosphatidylinositol-4-Phosphate 5-Kinase (MAR03004), EC 2.7.1.68
   ATP + phosphatidylinositol-3,5-bisphosphate → ADP + H+ + phosphatidylinositol-3,4,5-trisphosphate  (endoplasmic reticulum)
   Genes: PIP4K2A or PIP4K2C or PIP4K2B
   Evidence: PMID 10231032, 10358929, 11493657, 9211928 Closed in the default model.

8. Phosphatidylinositol-3,4,5-Trisphosphate 3-Phosphatase (MAR03776), EC 3.1.3.67
   H2O + phosphatidylinositol-3,4,5-trisphosphate → phosphatidylinositol-3,5-bisphosphate + Pi  (endoplasmic reticulum)
   Genes: TPTE2
   Evidence: PMID 7556092 Closed in the default model.

Genes: OXSM, PIP4K2A, PIP4K2C, PIP4K2B, PI4KB, PI4KA, TPTE2, PLD2, PLD1